TRUNC_100 (petemeng/metagenomics-best-practices): L-lysine biosynthesis I
Organism: an organism or community that the file does not name
10 reactions and 11 genes.

1. ATP:L-aspartate 4-phosphotransferase (rxn00337_c0), EC 2.7.2.4
   ATP + L-Aspartate ⇌ ADP + 4-Phospho-L-aspartate  (cytosol)
   Genes: TRUNC_100__k141_13204_24

2. L-Aspartate-4-semialdehyde:NADP+ oxidoreductase (phosphorylating) (rxn01643_c0), EC 1.2.1.11
   Phosphate + NADP + L-Aspartate4-semialdehyde ⇌ H+ + NADPH + 4-Phospho-L-aspartate  (cytosol)
   Genes: TRUNC_100__k141_21507_21

3. L-Aspartate-4-semialdehyde hydro-lyase (adding pyruvate and cyclizing) (rxn01644_c0), EC 4.3.3.7
   Pyruvate + L-Aspartate4-semialdehyde → H+ + H2O + (2S,4S)-4-Hydroxy-2,3,4,5-tetrahydrodipicolinate  (cytosol)
   Genes: TRUNC_100__k141_3299_59

4. 2,3,4,5-Tetrahydrodipicolinate:NAD+ oxidoreductase (rxn02928_c0), EC 1.17.1.8
   H+ + NADH + (2S,4S)-4-Hydroxy-2,3,4,5-tetrahydrodipicolinate → H2O + NAD + tetrahydrodipicolinate  (cytosol)
   Genes: TRUNC_100__k141_21507_96

5. Succinyl-CoA:2,3,4,5-tetrahydropyridine-2,6-dicarboxylate N-succinyltransferase (rxn03031_c0), EC 2.3.1.117
   H2O + Succinyl-CoA + tetrahydrodipicolinate → CoA + N-Succinyl-L-2-amino-6-oxopimelate  (cytosol)
   Genes: TRUNC_100__k141_17028_18

6. N-Succinyl-L-2,6-diaminoheptanedioate:2-oxoglutarate amino-transferase (rxn03087_c0), EC 2.6.1.17
   2-Oxoglutarate + N-Succinyl-L-2,6-diaminopimelate ⇌ L-Glutamate + N-Succinyl-L-2-amino-6-oxopimelate  (cytosol)
   Genes: TRUNC_100__k141_17028_19 or TRUNC_100__k141_50134_84 or TRUNC_100__k141_55353_7

7. 2,3,4,5-Tetrahydrodipicolinate:NADP+ oxidoreductase (rxn02929_c0), EC 1.17.1.8
   H+ + NADPH + (2S,4S)-4-Hydroxy-2,3,4,5-tetrahydrodipicolinate → H2O + NADP + tetrahydrodipicolinate  (cytosol)
   Genes: TRUNC_100__k141_21507_96

8. N-Succinyl-LL-2,6-diaminoheptanedioate amidohydrolase (rxn01973_c0), EC 3.5.1.18
   H2O + N-Succinyl-L-2,6-diaminopimelate → Succinate + LL-2,6-Diaminopimelate  (cytosol)
   Genes: TRUNC_100__k141_20443_148

9. LL-2,6-Diaminoheptanedioate 2-epimerase (rxn01974_c0), EC 5.1.1.7
   LL-2,6-Diaminopimelate ⇌ meso-2,6-Diaminopimelate  (cytosol)
   Genes: TRUNC_100__k141_52675_26

10. meso-2,6-diaminoheptanedioate carboxy-lyase (L-lysine-forming) (rxn00313_c0), EC 4.1.1.20
   H+ + meso-2,6-Diaminopimelate → CO2 + L-Lysine  (cytosol)
   Genes: TRUNC_100__k141_51470_15

Genes: TRUNC_100__k141_51470_15, TRUNC_100__k141_13204_24, TRUNC_100__k141_21507_21, TRUNC_100__k141_3299_59, TRUNC_100__k141_20443_148, TRUNC_100__k141_52675_26, TRUNC_100__k141_21507_96, TRUNC_100__k141_17028_18, TRUNC_100__k141_17028_19, TRUNC_100__k141_50134_84, TRUNC_100__k141_55353_7